iPB890 (Fxe/biomodels): Cysteine and methionine metabolism
Organism: an organism or community that the file does not name
27 reactions and 31 genes.

- Malonyl-CoA + acyl carrier protein <=> Malonyl-[acyl-carrier-protein] + CoA in the cytoplasm. Malonyl-CoA:[acyl-carrier-protein] S-malonyltransferase (EC 3.3.1.1), encoded by PST2623 or PST4114.
- Acetyl-CoA + Orthophosphate <=> Acetyl phosphate + CoA in the cytoplasm. Acetyl-CoA:orthophosphate acetyltransferase (EC 2.6.1.5, 2.6.1.57), encoded by PST1126 or PST0690.
- H+ + 1-(5-Phospho-D-ribosyl)-5-amino-4-imidazolecarboxylate <=> Aminoimidazole ribotide + CO2 in the cytoplasm. 1-(5-Phospho-D-ribosyl)-5-amino-4-imidazolecarboxylate carboxy-lyase (EC 2.3.1.31), encoded by PST0202 and PST0203.
- dTMP + ATP <=> ADP + dTDP in the cytoplasm. ATP:dTMP phosphotransferase (EC 5.3.1.23), encoded by PST2617.
- Chitobiose + H2O => 2 N-Acetyl-D-glucosamine in the cytoplasm. chitobiose N-acetylglucosaminohydrolase (EC 2.3.1.30), encoded by PST1737.
- H2O + 5-Amino-6-(5'-phosphoribitylamino)uracil => Orthophosphate + 4-(1-D-Ribitylamino)-5-amino-2,6-dihydroxypyrimidine in the cytoplasm. PMDPHT (EC 2.6.1.57), encoded by PST2473.
- Mannitol [extracellular] + H2O [cytoplasm] + ATP [cytoplasm] => ADP [cytoplasm] + Mannitol [cytoplasm] + Orthophosphate [cytoplasm] + H+ [cytoplasm]. D-mannitol transport via ABC system (EC 2.1.1.14), encoded by PST2193 or PST2190 or PST2192 or PST2191.
- 3-Methyl-2-oxobutanoate + CoA + NAD+ => 2-Methylpropanoyl-CoA + CO2 + NADH in the cytoplasm. 3-Methyl-2-oxobutanoate:NAD+ oxidoreductase(CoA-mehtylpropanoylating) (EC 2.3.1.31), encoded by PST1877.
- (S)-Dihydroorotate + Fumarate => Orotate + Succinate in the cytoplasm. (S)-Dihydroorotate:fumarate oxidoreductase (EC 2.6.1.57), encoded by PST2390. Closed in the default model.
- L-Methionine S-oxide + Reduced thioredoxin => L-Methionine + H2O + Oxidized thioredoxin in the cytoplasm. L-methionine-S-oxide reductase (trdrd) (EC 1.8.4.11), encoded by PST3856.
- L-Methionine + H2O + ATP => Pyrophosphate + S-Adenosyl-L-methionine + Orthophosphate in the cytoplasm. ATP:L-methionine S-adenosyltransferase (EC 2.5.1.6), encoded by PST3926.
- S-Adenosyl-L-methionine + H+ <=> S-Adenosylmethioninamine + CO2 in the cytoplasm. S-Adenosyl-L-methionine carboxy-lyase, no gene assigned.
- O-Acetyl-L-serine + Hydrogen sulfide => Acetate + L-Cysteine + H+ in the cytoplasm. O3-Acetyl-L-serine acetate-lyase (adding hydrogen sulfide) (EC 2.5.1.47), encoded by PST2476 or PST2671.
- H2O + L-Cystine => Pyruvate + Thiocysteine + NH4+ in the cytoplasm. L-Cystine Lysteine-lyase (deaminating) (EC 4.4.1.1), no gene assigned.
- Pyruvate + NH4+ + Hydrogen sulfide => H2O + L-Cysteine in the cytoplasm. L-Cysteine L-homocysteine-lyase (deaminating) (R) (EC 1.2.4.2), encoded by PST1785.
- Thiosulfate + O-Acetyl-L-serine + H+ => Acetate + S-Sulfo-L-cysteine in the cytoplasm. O3-Acetyl-L-serine acetate-lyase (adding hydrogen sulfide) (EC 2.5.1.47), encoded by PST2671.
- Orthophosphate + 5'-Methylthioadenosine => 5-Methylthio-D-ribose 1-phosphate + Adenine in the cytoplasm. 5'-Methylthioadenosine:orthophosphatemethylthio-D-ribosyltransferase (EC 2.4.2.28), encoded by PST1738.
- Hydrogen sulfide + O-Acetyl-L-homoserine => Acetate + L-Homocysteine + H+ in the cytoplasm. O-Acetyl-L-homoserine acetate-lyase (adding methanethiol) (EC 2.5.1.49), encoded by PST0568.
- 5-Methyltetrahydrofolate + L-Homocysteine => L-Methionine + Tetrahydrofolate in the cytoplasm. 5-Methyltetrahydrofolate:L-homocysteine S-methyltransferase (EC 2.1.1.13), encoded by PST2223.
- O-Acetyl-L-homoserine + Methanethiol => Acetate + L-Methionine + H+ in the cytoplasm. O-Acetyl-L-homoserine acetate-lyase (adding methanethiol) (EC 2.5.1.29), encoded by PST0568.
- Oxygen + 1,2-dihydroxy-3-keto-5-methylthiopentene => 2-keto-4-methylthiobutyrate + Formate in the cytoplasm. 1,2-dihydroxy-3-keto-5-methylthiopentene dioxygenase (2-keto-4-methylthiobutyrate) (EC 1.13.11.54), encoded by PST2431.
- 2-keto-4-methylthiobutyrate + L-Tyrosine => L-Methionine + 3-(4-hydroxyphenyl)-2-oxopropanoate in the cytoplasm. 2-keto-4-methylthiobutyrate transamination (EC 2.6.1.57), encoded by PST2998 or PST3564.
- L-Serine <=> H2O + Dehydroalanine in the cytoplasm. L-serine hydro-lyase (EC 4.3.1.17), encoded by PST3559.
- H2O + Creatinine <=> Creatine in the cytoplasm. Creatinine amidohydrolase (EC 3.5.2.10), encoded by PST2349.
- H2O + Creatinine <=> NH4+ + N-Methylhydantoin in the cytoplasm. Creatinine iminohydrolase (EC 3.5.4.1, 3.5.4.21), encoded by PST2426.
- H2O + NAD+ + 4-Guanidinobutanal <=> H+ + NADH + 4-Guanidinobutanoate in the cytoplasm. 4-Guanidinobutanal:NAD+ 1-oxidoreductase (EC 1.2.1.54), encoded by PST1362 or PST3799.
- Oxygen + 1,2-dihydroxy-3-keto-5-methylthiopentene => Formate + 3-(Methylthio)propionate + CO in the cytoplasm. 1,2-dihydroxy-5-(methylthio)pent-1-en-3-one:oxygen oxidoreductase (formate- and CO-forming) (EC 1.13.11.53), encoded by PST2431.